# 2-Oxocarboxylic acid metabolism - Pseudarthrobacter sulfonivorans
KEGG pathway psul01210
Organism: Pseudarthrobacter sulfonivorans (Prokaryotes > Bacteria > Actinomycetota > Pseudarthrobacter)
The steps and any description are KEGG's general ones. This genome's genes are matched to them by orthology.
Class: Pathway map

## Valine/isoleucine biosynthesis, pyruvate => valine / 2-oxobutanoate => isoleucine (module M00019, complete in this genome)
1) Pyruvate => (S)-2-Acetolactate. (S)-2-Acetolactate + CO2 <=> 2 Pyruvate (R00226, EC 2.2.1.6). Catalysed by acetolactate synthase I/II/III large subunit: AU252_01025, AU252_01175, AU252_05855, AU252_12450, AU252_12760, AU252_13855, AU252_19110, AU252_22320; acetolactate synthase I/III small subunit: AU252_19115.
2) (S)-2-Acetolactate <=> 3-Hydroxy-3-methyl-2-oxobutanoic acid (R05071, EC 1.1.1.86). Catalysed by ketol-acid reductoisomerase: AU252_19120.
3) 3-Hydroxy-3-methyl-2-oxobutanoic acid => (R)-2,3-Dihydroxy-3-methylbutanoate. (R)-2,3-Dihydroxy-3-methylbutanoate + NADP+ <=> 3-Hydroxy-3-methyl-2-oxobutanoic acid + NADPH + H+ (R04440, EC 1.1.1.86). Catalysed by ketol-acid reductoisomerase: AU252_19120.
* Alternative to steps 2-3: (S)-2-Acetolactate => (R)-2,3-Dihydroxy-3-methylbutanoate. (R)-2,3-Dihydroxy-3-methylbutanoate + NADP+ <=> (S)-2-Acetolactate + NADPH + H+ (R04439, EC 1.1.1.86). Catalysed by ketol-acid reductoisomerase: AU252_19120.
4) (R)-2,3-Dihydroxy-3-methylbutanoate => 3-Methyl-2-oxobutanoic acid. (R)-2,3-Dihydroxy-3-methylbutanoate <=> 3-Methyl-2-oxobutanoic acid + H2O (R04441, EC 4.2.1.9). Catalysed by dihydroxy-acid dehydratase: AU252_19105.
5) 3-Methyl-2-oxobutanoic acid <=> L-Valine. L-Valine + 2-Oxoglutarate <=> 3-Methyl-2-oxobutanoic acid + L-Glutamate (R01214, EC 2.6.1.42). Catalysed by branched-chain amino acid aminotransferase: AU252_19160.
6) New starting compound: 2-Oxobutanoate => (S)-2-Aceto-2-hydroxybutanoate. Pyruvate + 2-Oxobutanoate <=> (S)-2-Aceto-2-hydroxybutanoate + CO2 (R08648, EC 2.2.1.6). Catalysed by acetolactate synthase I/II/III large subunit: AU252_01025, AU252_01175, AU252_05855, AU252_12450, AU252_12760, AU252_13855, AU252_19110, AU252_22320; acetolactate synthase I/III small subunit: AU252_19115.
7) (S)-2-Aceto-2-hydroxybutanoate <=> (R)-3-Hydroxy-3-methyl-2-oxopentanoate (R05069, EC 1.1.1.86). Catalysed by ketol-acid reductoisomerase: AU252_19120.
8) (R)-3-Hydroxy-3-methyl-2-oxopentanoate => (R)-2,3-Dihydroxy-3-methylpentanoate. (R)-2,3-Dihydroxy-3-methylpentanoate + NADP+ <=> (R)-3-Hydroxy-3-methyl-2-oxopentanoate + NADPH + H+ (R05068, EC 1.1.1.86). Catalysed by ketol-acid reductoisomerase: AU252_19120.
9) (R)-2,3-Dihydroxy-3-methylpentanoate => (S)-3-Methyl-2-oxopentanoic acid. (R)-2,3-Dihydroxy-3-methylpentanoate <=> (S)-3-Methyl-2-oxopentanoic acid + H2O (R05070, EC 4.2.1.9). Catalysed by dihydroxy-acid dehydratase: AU252_19105.
10) (S)-3-Methyl-2-oxopentanoic acid <=> L-Isoleucine. L-Isoleucine + 2-Oxoglutarate <=> (S)-3-Methyl-2-oxopentanoic acid + L-Glutamate (R02199, EC 2.6.1.42). Catalysed by branched-chain amino acid aminotransferase: AU252_19160.

## Citrate cycle, first carbon oxidation, oxaloacetate => 2-oxoglutarate (module M00010, complete in this genome)
1) Oxaloacetate + Acetyl-CoA => Citrate. Citrate + CoA <=> Acetyl-CoA + H2O + Oxaloacetate (R00351, EC 2.3.3.1, 2.3.3.5). Catalysed by citrate synthase: gltA (AU252_17710); 2-methylcitrate synthase: AU252_02765.
2) Citrate => Isocitrate. Citrate <=> cis-Aconitate + H2O (R01325, EC 4.2.1.3). Catalysed by aconitate hydratase: acnA (AU252_02190). Then: Isocitrate <=> cis-Aconitate + H2O (R01900, EC 4.2.1.3). Catalysed by aconitate hydratase: acnA. Alternatively: Citrate <=> Isocitrate (R01324, EC 4.2.1.3). Catalysed by aconitate hydratase: acnA.
3) Isocitrate => 2-Oxoglutarate. Isocitrate + NADP+ <=> Oxalosuccinate + NADPH + H+ (R01899, EC 1.1.1.42). Catalysed by isocitrate dehydrogenase: AU252_04640. Then: Oxalosuccinate <=> 2-Oxoglutarate + CO2 (R00268, EC 1.1.1.42). Catalysed by isocitrate dehydrogenase: AU252_04640. Alternatively: Isocitrate + NADP+ <=> 2-Oxoglutarate + CO2 + NADPH + H+ (R00267, EC 1.1.1.42). Catalysed by isocitrate dehydrogenase: AU252_04640.

## Ornithine biosynthesis, glutamate => ornithine (module M00028, complete in this genome)
1) L-Glutamate => N-Acetyl-L-glutamate. Acetyl-CoA + L-Glutamate <=> CoA + N-Acetyl-L-glutamate (R00259, EC 2.3.1.1). Catalysed by amino-acid N-acetyltransferase: AU252_08770; glutamate N-acetyltransferase / amino-acid N-acetyltransferase: AU252_02900; N-acetylglutamate synthase: AU252_20860.
2) N-Acetyl-L-glutamate => N-Acetyl-L-glutamate 5-phosphate. ATP + N-Acetyl-L-glutamate <=> ADP + N-Acetyl-L-glutamate 5-phosphate (R02649, EC 2.7.2.8). Catalysed by acetylglutamate kinase: AU252_02895.
3) N-Acetyl-L-glutamate 5-phosphate => N-Acetyl-L-glutamate 5-semialdehyde. N-Acetyl-L-glutamate 5-semialdehyde + Orthophosphate + NADP+ <=> N-Acetyl-L-glutamate 5-phosphate + NADPH + H+ (R03443, EC 1.2.1.38). Catalysed by N-acetyl-gamma-glutamyl-phosphate reductase: AU252_02905.
4) N-Acetyl-L-glutamate 5-semialdehyde => N-Acetylornithine. N-Acetylornithine + 2-Oxoglutarate <=> N-Acetyl-L-glutamate 5-semialdehyde + L-Glutamate (R02283, EC 2.6.1.11). Catalysed by acetylornithine/N-succinyldiaminopimelate aminotransferase: argD (AU252_02890).
5) N-Acetylornithine => L-Ornithine. N-Acetylornithine + L-Glutamate <=> L-Ornithine + N-Acetyl-L-glutamate (R02282, EC 2.3.1.35). Catalysed by glutamate N-acetyltransferase / amino-acid N-acetyltransferase: AU252_02900.

## Leucine biosynthesis, 2-oxoisovalerate => 2-oxoisocaproate (module M00432, complete in this genome)
1) 3-Methyl-2-oxobutanoic acid + Acetyl-CoA => alpha-Isopropylmalate. alpha-Isopropylmalate + CoA <=> Acetyl-CoA + 3-Methyl-2-oxobutanoic acid + H2O (R01213, EC 2.3.3.13). Catalysed by 2-isopropylmalate synthase: AU252_21335.
2) alpha-Isopropylmalate => (2R,3S)-3-Isopropylmalate. alpha-Isopropylmalate <=> 2-Isopropylmaleate + H2O (R03968, EC 4.2.1.33). Catalysed by 3-isopropylmalate/(R)-2-methylmalate dehydratase large subunit: AU252_19225; 3-isopropylmalate/(R)-2-methylmalate dehydratase small subunit: AU252_19230. Then: (2R,3S)-3-Isopropylmalate <=> 2-Isopropylmaleate + H2O (R04001, EC 4.2.1.33). Catalysed by 3-isopropylmalate/(R)-2-methylmalate dehydratase large subunit: AU252_19225; 3-isopropylmalate/(R)-2-methylmalate dehydratase small subunit: AU252_19230.
3) (2R,3S)-3-Isopropylmalate => 4-Methyl-2-oxopentanoate. (2R,3S)-3-Isopropylmalate + NAD+ <=> (2S)-2-Isopropyl-3-oxosuccinate + NADH + H+ (R04426, EC 1.1.1.85). Catalysed by 3-isopropylmalate dehydrogenase: AU252_19155. Then: 4-Methyl-2-oxopentanoate + CO2 <=> (2S)-2-Isopropyl-3-oxosuccinate (R01652). Non-enzymatic.

## Isoleucine biosynthesis, pyruvate => 2-oxobutanoate (module M00535, partly present)
1) Pyruvate => (R)-2-Methylmalate. Reaction R07399. No gene is listed for this step.
2) (R)-2-Methylmalate => 2-Methylmaleate. (R)-2-Methylmalate <=> 2-Methylmaleate + H2O (R03896, EC 4.2.1.35). Catalysed by 3-isopropylmalate/(R)-2-methylmalate dehydratase large subunit: AU252_19225; 3-isopropylmalate/(R)-2-methylmalate dehydratase small subunit: AU252_19230.
3) 2-Methylmaleate => D-erythro-3-Methylmalate. 2-Methylmaleate + H2O <=> D-erythro-3-Methylmalate (R03898, EC 4.2.1.35). Catalysed by 3-isopropylmalate/(R)-2-methylmalate dehydratase large subunit: AU252_19225; 3-isopropylmalate/(R)-2-methylmalate dehydratase small subunit: AU252_19230.
4) D-erythro-3-Methylmalate => 2-Oxobutanoate. 2-Oxobutanoate + CO2 + NADH + H+ <=> D-erythro-3-Methylmalate + NAD+ (R00994, EC 1.1.1.85). Catalysed by 3-isopropylmalate dehydrogenase: AU252_19155.

## Further reactions
* L-Aspartate => 4-Phospho-L-aspartate. ATP + L-Aspartate <=> ADP + 4-Phospho-L-aspartate (R00480, EC 2.7.2.4). Catalysed by aspartate kinase: AU252_07410.
* 4-Phospho-L-aspartate => L-Aspartate 4-semialdehyde. L-Aspartate 4-semialdehyde + Orthophosphate + NADP+ <=> 4-Phospho-L-aspartate + NADPH + H+ (R02291, EC 1.2.1.11). Catalysed by aspartate-semialdehyde dehydrogenase: AU252_16600.
* 2-Oxoglutarate <=> L-Glutamate. L-Alanine + 2-Oxoglutarate <=> Pyruvate + L-Glutamate (R00258, EC 2.6.1.2). Catalysed by alanine-synthesizing transaminase: AU252_17580.
* Links 2-Oxoglutarate + L-Phenylalanine and L-Glutamate + Phenylpyruvate. L-Phenylalanine + 2-Oxoglutarate <=> Phenylpyruvate + L-Glutamate (R00694, EC 2.6.1.1). Catalysed by aspartate aminotransferase: AU252_03265, AU252_16745; aspartate aminotransferase: AU252_20480.
* Links 2-Oxoglutarate + L-Tyrosine and L-Glutamate + 3-(4-Hydroxyphenyl)pyruvate. L-Tyrosine + 2-Oxoglutarate <=> 3-(4-Hydroxyphenyl)pyruvate + L-Glutamate (R00734, EC 2.6.1.1). Catalysed by aspartate aminotransferase: AU252_03265, AU252_16745; aspartate aminotransferase: AU252_20480.
* 2-Oxoglutarate => Succinyl-CoA. 2-Oxoglutarate + CoA + NAD+ <=> Succinyl-CoA + CO2 + NADH + H+ (R08549, EC 1.2.1.105). Catalysed by dihydrolipoyl dehydrogenase: AU252_02335; multifunctional 2-oxoglutarate metabolism enzyme: kgd (AU252_18535).
* 2-Oxoadipate => Glutaryl-CoA. 2-Oxoadipate + CoA + NAD+ <=> Glutaryl-CoA + CO2 + NADH + H+ (R01933, EC 1.2.1.-). Catalysed by dihydrolipoyl dehydrogenase: AU252_02335.
* 2-Oxoadipate <=> L-2-Aminoadipate. L-2-Aminoadipate + 2-Oxoglutarate <=> 2-Oxoadipate + L-Glutamate (R01939, EC 2.6.1.39). Catalysed by 2-aminoadipate transaminase: AU252_10910, AU252_13840.
* Pyruvate => Acetyl-CoA. Pyruvate + CoA + NAD+ <=> Acetyl-CoA + CO2 + NADH + H+ (R00209, EC 1.2.1.104). Catalysed by pyruvate dehydrogenase E1 component: AU252_13780, AU252_19485; dihydrolipoyl dehydrogenase: AU252_02335; pyruvate dehydrogenase E2 component (dihydrolipoyllysine-residue acetyltransferase): AU252_02340.
* 3-Methyl-2-oxobutanoic acid => 2-Methylpropanoyl-CoA. 3-Methyl-2-oxobutanoic acid + CoA + NAD+ <=> 2-Methylpropanoyl-CoA + CO2 + NADH + H+ (R01210, EC 1.2.1.25). Catalysed by 2-oxoisovalerate dehydrogenase E1 component subunit alpha: AU252_03450, AU252_10880, AU252_15590; 2-oxoisovalerate dehydrogenase E1 component subunit beta: AU252_03445, AU252_10885, AU252_15595; dihydrolipoyl dehydrogenase: AU252_02335; 2-oxoisovalerate dehydrogenase E2 component (dihydrolipoyl transacylase): AU252_03440, AU252_10890, AU252_15600.
* 2-Oxobutanoate <=> (S)-2-Aminobutanoate. (S)-2-Aminobutanoate + 2-Oxoglutarate <=> 2-Oxobutanoate + L-Glutamate (R10991, EC 2.6.1.42). Catalysed by branched-chain amino acid aminotransferase: AU252_19160.
* (S)-3-Methyl-2-oxopentanoic acid => (S)-2-Methylbutanoyl-CoA. (S)-3-Methyl-2-oxopentanoic acid + CoA + NAD+ <=> (S)-2-Methylbutanoyl-CoA + CO2 + NADH + H+ (R03171, EC 1.2.1.25). Catalysed by 2-oxoisovalerate dehydrogenase E1 component subunit alpha: AU252_03450, AU252_10880, AU252_15590; 2-oxoisovalerate dehydrogenase E1 component subunit beta: AU252_03445, AU252_10885, AU252_15595; dihydrolipoyl dehydrogenase: AU252_02335; 2-oxoisovalerate dehydrogenase E2 component (dihydrolipoyl transacylase): AU252_03440, AU252_10890, AU252_15600.
* Oxaloacetate <=> L-Aspartate. L-Aspartate + 2-Oxoglutarate <=> Oxaloacetate + L-Glutamate (R00355, EC 2.6.1.1). Catalysed by aspartate aminotransferase: AU252_03265, AU252_16745; aspartate aminotransferase: AU252_20480.
* alpha-Isopropylmalate => (2R,3S)-3-Isopropylmalate. (2R,3S)-3-Isopropylmalate <=> alpha-Isopropylmalate (R10170, EC 4.2.1.33). Catalysed by 3-isopropylmalate/(R)-2-methylmalate dehydratase large subunit: AU252_19225; 3-isopropylmalate/(R)-2-methylmalate dehydratase small subunit: AU252_19230.
* (2R,3S)-3-Isopropylmalate => 4-Methyl-2-oxopentanoate. (2R,3S)-3-Isopropylmalate + NAD+ <=> 4-Methyl-2-oxopentanoate + CO2 + NADH + H+ (R10052, EC 1.1.1.85). Catalysed by 3-isopropylmalate dehydrogenase: AU252_19155.
* 4-Methyl-2-oxopentanoate <=> L-Leucine. L-Leucine + 2-Oxoglutarate <=> 4-Methyl-2-oxopentanoate + L-Glutamate (R01090, EC 2.6.1.42). Catalysed by branched-chain amino acid aminotransferase: AU252_19160.
* 4-Methyl-2-oxopentanoate => 3-Methylbutanoyl-CoA. 4-Methyl-2-oxopentanoate + CoA + NAD+ <=> 3-Methylbutanoyl-CoA + CO2 + NADH + H+ (R01651, EC 1.2.1.25). Catalysed by 2-oxoisovalerate dehydrogenase E1 component subunit alpha: AU252_03450, AU252_10880, AU252_15590; 2-oxoisovalerate dehydrogenase E1 component subunit beta: AU252_03445, AU252_10885, AU252_15595; dihydrolipoyl dehydrogenase: AU252_02335; 2-oxoisovalerate dehydrogenase E2 component (dihydrolipoyl transacylase): AU252_03440, AU252_10890, AU252_15600.
* L-Alanine <=> Pyruvate. L-Alanine + Glyoxylate <=> Pyruvate + Glycine (R00369, EC 2.6.1.44, 2.6.1.-). Catalysed by alanine-glyoxylate transaminase / serine-glyoxylate transaminase / serine-pyruvate transaminase: AU252_02735; 2-aminoadipate transaminase: AU252_10910, AU252_13840.
* 2-(2'-Methylthio)ethylmalic acid <=> 3-(2'-Methylthio)ethylmalic acid (R08620, EC 4.2.1.170). Catalysed by 3-isopropylmalate/(R)-2-methylmalate dehydratase large subunit: AU252_19225.
* Links 2-Oxo-5-methylthiopentanoic acid and Homomethionine. 2-Oxo-5-methylthiopentanoic acid + L-Amino acid <=> Homomethionine + 2-Oxo acid (R08622, EC 2.6.1.-). Catalysed by branched-chain amino acid aminotransferase: AU252_19160.
* 2-(3'-Methylthio)propylmalic acid <=> 3-(3'-Methylthio)propylmalic acid (R08624, EC 4.2.1.170). Catalysed by 3-isopropylmalate/(R)-2-methylmalate dehydratase large subunit: AU252_19225.
* Links 2-Oxo-6-methylthiohexanoic acid and Dihomomethionine. 2-Oxo-6-methylthiohexanoic acid + L-Amino acid <=> Dihomomethionine + 2-Oxo acid (R08626, EC 2.6.1.-). Catalysed by branched-chain amino acid aminotransferase: AU252_19160.
* 2-(4'-Methylthio)butylmalic acid <=> 3-(4'-Methylthio)butylmalic acid (R08628, EC 4.2.1.170). Catalysed by 3-isopropylmalate/(R)-2-methylmalate dehydratase large subunit: AU252_19225.
* 2-(5'-Methylthio)pentylmalic acid <=> 3-(5'-Methylthio)pentylmalic acid (R08634, EC 4.2.1.170). Catalysed by 3-isopropylmalate/(R)-2-methylmalate dehydratase large subunit: AU252_19225.
* 2-(6'-Methylthio)hexylmalic acid <=> 3-(6'-Methylthio)hexylmalic acid (R08641, EC 4.2.1.170). Catalysed by 3-isopropylmalate/(R)-2-methylmalate dehydratase large subunit: AU252_19225.
* 2-(7'-Methylthio)heptylmalic acid <=> 3-(7'-Methylthio)heptylmalic acid (R08645, EC 4.2.1.170). Catalysed by 3-isopropylmalate/(R)-2-methylmalate dehydratase large subunit: AU252_19225.

## Modules complete in this genome
* Valine/isoleucine biosynthesis, pyruvate => valine / 2-oxobutanoate => isoleucine (M00019)
* Ornithine biosynthesis, glutamate => ornithine (M00028)
* Citrate cycle, first carbon oxidation, oxaloacetate => 2-oxoglutarate (M00010)
* Citrate cycle, second carbon oxidation, 2-oxoglutarate => oxaloacetate (M00011)
* Leucine biosynthesis, 2-oxoisovalerate => 2-oxoisocaproate (M00432)
* Pyruvate oxidation, pyruvate => acetyl-CoA (M00307)
